Methionine and cysteine metabolism in Streptococcus constellatus subsp constellatus SK53
Subsystem of AGORA2 Streptococcus constellatus subsp constellatus SK53, a genome-scale metabolic model of Streptococcus constellatus subsp constellatus SK53, version 2.01. It holds 14 reactions and 17 genes.

reaction | equation | compartment | EC | gene rule | PMID
Methyltransferase | 5 Methyltetrahydropteroyltri L glutamate + S-Adenosyl-L-homocysteine + H+ ⇌ S-Adenosyl-L-methionine + Tetrahydropteroyltri L glutamate | cytosol | 2.1.1.- | g.24158.CDS.659 | -
S-adenosylhomocysteine nucleosidase reversible | S-Adenosyl-L-homocysteine + H2O ⇌ Adenine + S-Ribosyl-L-homocysteine | cytosol | 3.2.2.9 | g.24158.CDS.1809 and g.24158.CDS.1809 | -
S-ribosylhomocysteine cleavage enzyme | S-Ribosyl-L-homocysteine → 4,5-dihydroxy-2,3-pentanedione + L-homocysteine | cytosol | 4.4.1.21 | g.24158.CDS.1187 | -
Cystathionine Beta-Synthase | L-homocysteine + L-serine → L-cystathionine + H2O | cytosol | 4.2.1.22 | 1095730.3.780_5.peg | -
cystathionine b-lyase | L-cystathionine + H2O → L-homocysteine + Ammonium + Pyruvate | cytosol | 4.4.1.8 | 1095730.3.1605_18.peg or 1095730.3.705_18.peg | -
5 methyltetrahydropteroyltriglutamate homocysteine S methyltransferase | 5 Methyltetrahydropteroyltri L glutamate + L-homocysteine → L-methionine + Tetrahydropteroyltri L glutamate | cytosol | 2.1.1.14 | 1095730.3.681_18.peg | -
Methionine Adenosyltransferase | ATP + H2O + L-methionine → S-Adenosyl-L-methionine + phosphate + Diphosphate | cytosol | 2.5.1.6 | g.24158.CDS.363 | -
L-methionine-S-oxide reductase, reversible | L-Methionine Sulfoxide + Reduced thioredoxin ⇌ H2O + L-methionine + Oxidized thioredoxin | cytosol | 1.8.4.13, 1.8.4.14 | g.24158.CDS.781 or g.24158.CDS.1295 | -
cysteine synthase (Thiosulfate) | O-Acetyl-L-serine + Reduced thioredoxin + thiosulfate(2-) ⇌ Acetate + L-cysteine + H+ + Sulfite + Oxidized thioredoxin | cytosol | 2.5.1.47 | g.24158.CDS.66 | -
Cysteine Desulfhydrase | L-cysteine + H2O → Hydrogen sulfide + Ammonium + Pyruvate | cytosol | 4.4.1.1 | g.24158.CDS.1043 | -
cysteine synthase | O-Acetyl-L-serine + Hydrogen sulfide → Acetate + L-cysteine + H+ | cytosol | 2.5.1.47 | 1095730.3.780_5.peg | -
3-Mercaptolactate:NAD+ Oxidoreductase | 3-Mercaptolactate + NAD+ ⇌ H+ + 3-mercaptopyruvate + NADH | cytosol | 1.1.1.27 | g.24158.CDS.842 | -
Serine acetyltransferase (EC 2.3.1.30) | Acetyl-CoA + L-serine → O-Acetyl-L-serine + CoA | cytosol | 2.3.1.30 | 1095730.3.1301_1.peg or 1095730.3.1547_1.peg | -
L-Serine Ammonia-Lyase Ec:4.3.1.17 | L-serine → Ammonium + Pyruvate | cytosol | 4.3.1.17 | g.24158.CDS.1190 and g.24158.CDS.1363 | -

Genes: g.24158.CDS.659, g.24158.CDS.1809, g.24158.CDS.1043, 1095730.3.780_5.peg, g.24158.CDS.66, 1095730.3.1605_18.peg, 1095730.3.705_18.peg, g.24158.CDS.842, g.24158.CDS.363, g.24158.CDS.781, g.24158.CDS.1295, 1095730.3.681_18.peg, g.24158.CDS.1187, 1095730.3.1301_1.peg, 1095730.3.1547_1.peg, g.24158.CDS.1190, g.24158.CDS.1363